A KEGG organism pathway
Organism: Cutibacterium acnes subsp. defendens ATCC 11828 (Prokaryotes > Bacteria > Actinomycetota > Cutibacterium)
Projected from a reference pathway through KEGG orthologs, so not all of it need apply to this organism.
Only part of this genome's gene assignments is listed here.

Reaction sequence 1:
1) D-Fructose 6-phosphate <=> D-Mannose 6-phosphate. D-Mannose 6-phosphate <=> D-Fructose 6-phosphate (R00772, EC 5.3.1.8). Catalysed by mannose-6-phosphate isomerase: TIIST44_04645, TIIST44_06995.
2) D-Mannose 6-phosphate <=> D-Mannose 1-phosphate (R01818, EC 5.4.2.8). Catalysed by phosphomannomutase: TIIST44_01435.
3) D-Mannose 1-phosphate => GDP-mannose. GTP + D-Mannose 1-phosphate <=> Diphosphate + GDP-mannose (R00885, EC 2.7.7.13). Catalysed by mannose-1-phosphate guanylyltransferase: TIIST44_01290.

Further reactions:
* D-Fructose 6-phosphate => D-Fructose 1,6-bisphosphate. ATP + D-Fructose 6-phosphate <=> ADP + D-Fructose 1,6-bisphosphate (R00756, EC 2.7.1.11). Catalysed by 6-phosphofructokinase 1: TIIST44_04140; 6-phosphofructokinase 2: TIIST44_05370; ATP-dependent phosphofructokinase / diphosphate-dependent phosphofructokinase: TIIST44_05090.
* D-Fructose 6-phosphate <=> D-Fructose 1,6-bisphosphate. Diphosphate + D-Fructose 6-phosphate <=> Orthophosphate + D-Fructose 1,6-bisphosphate (R00764, EC 2.7.1.90). Catalysed by diphosphate-dependent phosphofructokinase: TIIST44_09180; ATP-dependent phosphofructokinase / diphosphate-dependent phosphofructokinase: TIIST44_05090.
* D-Fructose 1,6-bisphosphate <=> D-Glyceraldehyde 3-phosphate. D-Fructose 1,6-bisphosphate <=> Glycerone phosphate + D-Glyceraldehyde 3-phosphate (R01068, EC 4.1.2.13). Catalysed by fructose-bisphosphate aldolase, class I: TIIST44_02895; fructose-bisphosphate aldolase, class II: TIIST44_02835.
* D-Glyceraldehyde 3-phosphate <=> Glycerone phosphate (R01015, EC 5.3.1.1). Catalysed by triosephosphate isomerase (TIM): tpiA (TIIST44_10385).
* D-Fructose 1-phosphate <=> Glycerone phosphate + D-Glyceraldehyde (R02568, EC 4.1.2.13). Catalysed by fructose-bisphosphate aldolase, class I: TIIST44_02895; fructose-bisphosphate aldolase, class II: TIIST44_02835.
* D-Fructose => D-Fructose 1-phosphate. Protein N(pi)-phospho-L-histidine + D-Fructose <=> Protein histidine + D-Fructose 1-phosphate (R03232, EC 2.7.1.202). Catalysed by fructose PTS system EIIA component: TIIST44_03970; fructose PTS system EIIBC or EIIC component: TIIST44_05365.
* D-Sorbitol <=> D-Fructose. D-Sorbitol + NAD+ <=> D-Fructose + NADH + H+ (R00875, EC 1.1.1.14). Catalysed by L-iditol 2-dehydrogenase: TIIST44_04755, TIIST44_10060, TIIST44_11390.
* D-Sorbitol => Sorbitol 6-phosphate. Protein N(pi)-phospho-L-histidine + D-Sorbitol <=> Protein histidine + Sorbitol 6-phosphate (R05820, EC 2.7.1.198). Catalysed by glucitol/sorbitol PTS system EIIA component: TIIST44_00420, TIIST44_06490; glucitol/sorbitol PTS system EIIB component: TIIST44_00415.
* L-Fuculose 1-phosphate => (S)-Lactaldehyde + Glycerone phosphate. L-Fuculose 1-phosphate <=> Glycerone phosphate + (S)-Lactaldehyde (R02262, EC 4.1.2.17). Catalysed by L-fuculose-phosphate aldolase: TIIST44_04450.
* D-Allose 6-phosphate <=> D-Allulose 6-phosphate (R09030, EC 5.3.1.6). Catalysed by ribose 5-phosphate isomerase B: TIIST44_00925, TIIST44_04435.
* D-Mannitol 1-phosphate <=> Mannitol. D-Mannitol 1-phosphate + H2O <=> Mannitol + Orthophosphate (R02167, EC 3.1.3.22). Catalysed by mannitol-1-/sugar-/sorbitol-6-phosphatase: TIIST44_04775.
* Mannitol => D-Mannitol 1-phosphate. Protein N(pi)-phospho-L-histidine + Mannitol <=> Protein histidine + D-Mannitol 1-phosphate (R02704, EC 2.7.1.197). Catalysed by mannitol PTS system EIICBA or EIICB component: TIIST44_10055.

This pathway is Fructose and mannose metabolism - Cutibacterium acnes subsp. defendens ATCC 11828.
KEGG pathway pad00051
Class: Metabolism > Carbohydrate metabolism

Modules complete in this genome:
* GDP-Man biosynthesis, Fru-6P => GDP-Man (M01000)
